glycine biosynthesis II in Varibaculum cambriense
Subsystem of 184870.0 (lanl/friendlyNets), a genome-scale metabolic model of Varibaculum cambriense. It holds 3 reactions.
The model file names no subsystems; reactions are grouped by the subsystem or pathway that their identifiers have in BiGG, VMH, KEGG or MetaCyc, so a group may be only a fragment of its pathway.

1. RXN-8629 (rxn25042_c0), EC 1.8.1.4
   DIHYDROLIPOYL-GCVH + NAD => PROTEIN-LIPOYLLYSINE + NADH + H+  (cytosol)

2. glycine:H-protein-lipoyllysine oxidoreductase (decarboxylating, acceptor-amino-methylating) (rxn19764_c0), EC 1.4.4.2
   Glycine + H+ + PROTEIN-LIPOYLLYSINE => CO2 + AMINOMETHYLDIHYDROLIPOYL-GCVH  (cytosol)

3. [protein]-8-S-aminomethyldihydrolipoyllysine:tetrahydrofolate aminomethyltransferase (ammonia-forming) (rxn19766_c0), EC 2.1.2.10
   AMINOMETHYLDIHYDROLIPOYL-GCVH + Tetrahydrofolate => NH3 + 5-10-Methylenetetrahydrofolate + DIHYDROLIPOYL-GCVH  (cytosol)